A KEGG organism pathway
Organism: Brucella melitensis ATCC 23457 (Prokaryotes > Bacteria > Alphaproteobacteria > Brucella)
Derived from the reference map by orthology, which does not show that the pathway is active here.

Reaction sequence 1:
1. L-Serine <=> O-Acetyl-L-serine. L-Serine + Acetyl-CoA <=> O-Acetyl-L-serine + CoA (R00586, EC 2.3.1.30). Catalysed by serine O-acetyltransferase: cysE (BMEA_A1310).
2. O-Acetyl-L-serine + Hydrogen sulfide => L-Cysteine. O-Acetyl-L-serine + Hydrogen sulfide <=> L-Cysteine + Acetate (R00897, EC 2.5.1.47). Catalysed by cysteine synthase: BMEA_A1094, cysK (BMEA_A2024).

Reaction sequence 2 (genes listed for only part of it):
1. L-Aspartate => 4-Phospho-L-aspartate. ATP + L-Aspartate <=> ADP + 4-Phospho-L-aspartate (R00480, EC 2.7.2.4). Catalysed by aspartate kinase: BMEA_A1925.
2. 4-Phospho-L-aspartate => L-Aspartate 4-semialdehyde. L-Aspartate 4-semialdehyde + Orthophosphate + NADP+ <=> 4-Phospho-L-aspartate + NADPH + H+ (R02291, EC 1.2.1.11). Catalysed by aspartate-semialdehyde dehydrogenase: asd (BMEA_B0866).
3. L-Aspartate 4-semialdehyde <=> L-Homoserine. L-Homoserine + NAD+ <=> L-Aspartate 4-semialdehyde + NADH + H+ (R01773, EC 1.1.1.3). Catalysed by homoserine dehydrogenase: BMEA_A1320. Alternatively: L-Homoserine + NADP+ <=> L-Aspartate 4-semialdehyde + NADPH + H+ (R01775, EC 1.1.1.3). Catalysed by homoserine dehydrogenase: BMEA_A1320.
4. L-Homoserine <=> O-Succinyl-L-homoserine. Succinyl-CoA + L-Homoserine <=> CoA + O-Succinyl-L-homoserine (R01777, EC 2.3.1.46). Catalysed by homoserine O-succinyltransferase/O-acetyltransferase: metA (BMEA_B0463).
5. O-Succinyl-L-homoserine => L-Cystathionine. Reaction R03260. No gene is listed for this step.
6. From the product of step 3: L-Homoserine => O-Phospho-L-homoserine. Reaction R01771. No gene is listed for this step.
7. O-Phospho-L-homoserine => L-Cystathionine. Reaction R13363. No gene is listed for this step.
8. L-Cystathionine => L-Homocysteine. L-Cystathionine + H2O <=> L-Homocysteine + Ammonia + Pyruvate (R01286, EC 4.4.1.13). Catalysed by cysteine-S-conjugate beta-lyase: metC (BMEA_A0779).
9. L-Homocysteine => L-Methionine. 5-Methyltetrahydrofolate + L-Homocysteine <=> Tetrahydrofolate + L-Methionine (R00946, EC 2.1.1.13). Catalysed by 5-methyltetrahydrofolate--homocysteine methyltransferase: metH (BMEA_A0196).

Reaction sequence 3 (genes listed for only part of it):
1. L-Methionine => S-Adenosyl-L-methionine. Orthophosphate + Diphosphate + S-Adenosyl-L-methionine <=> ATP + L-Methionine + H2O (R00177, EC 2.5.1.6). Catalysed by S-adenosylmethionine synthetase: metK (BMEA_A2220).
2. S-Adenosyl-L-methionine => S-Adenosyl-L-homocysteine. Reaction R04858. No gene is listed for this step.
3. S-Adenosyl-L-homocysteine => L-Homocysteine. S-Adenosyl-L-homocysteine + H2O <=> Adenosine + L-Homocysteine (R00192, EC 3.13.2.1). Catalysed by adenosylhomocysteinase: ahcY (BMEA_A2159).
4. L-Serine + L-Homocysteine => L-Cystathionine. Reaction R01290. No gene is listed for this step.

Further reactions:
* 5'-Methylthioadenosine => 5-Methylthio-D-ribose. 5'-Methylthioadenosine + H2O <=> Adenine + 5-Methylthio-D-ribose (R01401, EC 3.2.2.9). Catalysed by adenosylhomocysteine nucleosidase: BMEA_B0359.
* 5'-Methylthioadenosine => S-Methyl-5-thio-D-ribose 1-phosphate. 5'-Methylthioadenosine + Orthophosphate <=> Adenine + S-Methyl-5-thio-D-ribose 1-phosphate (R01402, EC 2.4.2.28). Catalysed by purine-nucleoside/S-methyl-5'-thioadenosine phosphorylase / adenosine deaminase: BMEA_A1584.
* S-Adenosyl-L-homocysteine => S-Ribosyl-L-homocysteine. S-Adenosyl-L-homocysteine + H2O <=> S-Ribosyl-L-homocysteine + Adenine (R00194, EC 3.2.2.9). Catalysed by adenosylhomocysteine nucleosidase: BMEA_B0359.
* L-Methionine => Methanethiol. L-Methionine + H2O <=> Methanethiol + Ammonia + 2-Oxobutanoate (R00654, EC 4.4.1.11). Catalysed by methionine-gamma-lyase: BMEA_A2022.
* Methanethiol => L-Methionine. O-Acetyl-L-homoserine + Methanethiol <=> L-Methionine + Acetate (R00651, EC 2.5.1.49). Catalysed by O-acetylhomoserine (thiol)-lyase: BMEA_A0831.
* L-Homoserine => O-Acetyl-L-homoserine. Acetyl-CoA + L-Homoserine <=> CoA + O-Acetyl-L-homoserine (R01776, EC 2.3.1.31). Catalysed by homoserine O-succinyltransferase/O-acetyltransferase: metA.
* O-Acetyl-L-homoserine => L-Homocysteine. O-Acetyl-L-homoserine + Hydrogen sulfide <=> L-Homocysteine + Acetate (R01287, EC 2.5.1.49). Catalysed by O-acetylhomoserine (thiol)-lyase: BMEA_A0831.
* O-Acetyl-L-homoserine => L-Homocysteine. O-Acetyl-L-homoserine + Thiosulfate + Thioredoxin + H+ <=> L-Homocysteine + Sulfite + Thioredoxin disulfide + Acetate (R02026). Catalysed by O-acetylhomoserine (thiol)-lyase: BMEA_A0831.
* 2-Oxobutanoate <=> (S)-2-Aminobutanoate. (S)-2-Aminobutanoate + 2-Oxoglutarate <=> 2-Oxobutanoate + L-Glutamate (R10991, EC 2.6.1.42). Catalysed by branched-chain amino acid aminotransferase: BMEA_B0640.
* (S)-2-Aminobutanoate => gamma-L-Glutamyl-L-2-aminobutyrate. ATP + L-Glutamate + (S)-2-Aminobutanoate <=> ADP + Orthophosphate + gamma-L-Glutamyl-L-2-aminobutyrate (R10993, EC 6.3.2.2). Catalysed by glutamate---cysteine ligase: BMEA_B0741.
* O-Succinyl-L-homoserine => L-Homocysteine. O-Succinyl-L-homoserine + Hydrogen sulfide <=> L-Homocysteine + Succinate (R01288, EC 2.5.1.-). Catalysed by O-succinylhomoserine sulfhydrylase: metZ (BMEA_A0340).
* L-Cysteine <=> Pyruvate. L-Cysteine + H2O <=> Hydrogen sulfide + Pyruvate + Ammonia (R00782, EC 4.4.1.13). Catalysed by cysteine-S-conjugate beta-lyase: metC.
* 3-Sulfino-L-alanine => 3-Sulfinylpyruvate. 3-Sulfino-L-alanine + 2-Oxoglutarate <=> 3-Sulfinylpyruvate + L-Glutamate (R02619, EC 2.6.1.1). Catalysed by aspartate aminotransferase: BMEA_A1547.
* Mercaptopyruvate => Pyruvate. Mercaptopyruvate + Thioredoxin <=> Hydrogen sulfide + Pyruvate + Thioredoxin disulfide (R03105, EC 2.8.1.2). Catalysed by thiosulfate/3-mercaptopyruvate sulfurtransferase: BMEA_A1096.
* L-Cysteine <=> Mercaptopyruvate. L-Cysteine + 2-Oxoglutarate <=> Mercaptopyruvate + Glutamate (R00896, EC 2.6.1.1). Catalysed by aspartate aminotransferase: BMEA_A1547.
* L-Cysteate <=> 3-Sulfopyruvate. L-Cysteate + 2-Oxoglutarate <=> 3-Sulfopyruvate + L-Glutamate (R02433, EC 2.6.1.1). Catalysed by aspartate aminotransferase: BMEA_A1547.
* L-Cystine => Thiocysteine. L-Cystine + H2O <=> Pyruvate + Ammonia + Thiocysteine (R02408, EC 4.4.1.13). Catalysed by cysteine-S-conjugate beta-lyase: metC.
* L-Serine => Dehydroalanine. L-Serine <=> Dehydroalanine + H2O (R00590, EC 4.3.1.17). Catalysed by L-serine dehydratase: sdaA (BMEA_A1220).
* O-Phospho-L-serine <=> 3-Phosphonooxypyruvate. O-Phospho-L-serine + 2-Oxoglutarate <=> 3-Phosphonooxypyruvate + L-Glutamate (R04173, EC 2.6.1.52). Catalysed by phosphoserine aminotransferase: BMEA_A1739.
* 3-Phosphonooxypyruvate <=> 3-Phospho-D-glycerate. 3-Phospho-D-glycerate + NAD+ <=> 3-Phosphonooxypyruvate + NADH + H+ (R01513, EC 1.1.1.95). Catalysed by D-3-phosphoglycerate dehydrogenase / 2-oxoglutarate reductase: serA (BMEA_A1738), BMEA_B0432.
* O-Phospho-L-serine => L-Cysteine. O-Phospho-L-serine + Hydrogen sulfide <=> L-Cysteine + Orthophosphate (R07274, EC 2.5.1.47). Catalysed by cysteine synthase: BMEA_A1094, cysK.
* (2R)-3-Sulfolactate <=> 3-Sulfopyruvate. (2R)-3-Sulfolactate + NAD+ <=> 3-Sulfopyruvate + NADH + H+ (R07136, EC 1.1.1.37). Catalysed by malate dehydrogenase: mdh (BMEA_A1984).

Compounds on the reference map, across all species:
S-Adenosyl-L-methionine; S-Adenosyl-L-homocysteine; Pyruvate; L-Alanine; L-Aspartate; Glutathione; Sulfate; L-Serine; L-Methionine; Sulfite; L-Cysteine; 2-Oxobutanoate; L-Homocysteine; 5'-Methylthioadenosine; 3-Phospho-D-glycerate; L-Homoserine; Hydrogen sulfide; Methanethiol; L-Aspartate 4-semialdehyde; L-Cystine; L-Cysteate; 3-Sulfino-L-alanine; D-Cysteine; Mercaptopyruvate; O-Acetyl-L-serine; O-Phospho-L-serine; O-Acetyl-L-homoserine; O-Succinyl-L-homoserine; S-Adenosylmethioninamine; 4-Methylthio-2-oxobutanoic acid; 1-Aminocyclopropane-1-carboxylate; L-Homocystine; Thiocysteine; Dehydroalanine; L-Cystathionine; (S)-2-Aminobutanoate; L-Methionine S-oxide; 4-Phospho-L-aspartate; 5-Methylthio-D-ribose; N-Formylmethionine; 3-Phosphonooxypyruvate; S-Inosyl-L-homocysteine; S-Ribosyl-L-homocysteine; S-Methyl-5-thio-D-ribose 1-phosphate; S-Methyl-5-thio-D-ribulose 1-phosphate; Nicotianamine; Aminoacyl-L-methionine; S-Glutathionyl-L-cysteine; 3-Sulfinylpyruvate; 3-Sulfopyruvate; 3-Mercaptolactate; S-Sulfo-L-cysteine; Ethylene; 3-(Methylthio)propanoate; Sulfur dioxide; 1-Deoxy-D-xylulose 5-phosphate; HSO3-; (S)-3-Sulfolactate; (2R)-3-Sulfolactate; 1,2-Dihydroxy-5-(methylthio)pent-1-en-3-one; 2,3-Diketo-5-methylthiopentyl-1-phosphate; 2-Hydroxy-3-keto-5-methylthiopentenyl-1-phosphate; N-Acyl-L-homoserine lactone; 5'-S-Methyl-5'-thioinosine; gamma-L-Glutamyl-L-2-aminobutyrate; Ophthalmate; S-Methyl-1-thio-D-xylulose 5-phosphate

The pathway described above: Cysteine and methionine metabolism - Brucella melitensis ATCC 23457
KEGG pathway bmi00270
Class: Metabolism > Amino acid metabolism

Cysteine and methionine are sulfur-containing amino acids. Cysteine is synthesized from serine through different pathways in different organism groups. In bacteria and plants, cysteine is converted from serine (via acetylserine) by transfer of hydrogen sulfide. In animals, methionine-derived homocysteine is used as sulfur source and its condensation product with serine (cystathionine) is converted to cysteine. Cysteine is metabolized to pyruvate in multiple routes. Methionine is an essential amino acid, which animals cannot synthesize. In bacteria and plants, methionine is synthesized from aspartate. S-Adenosylmethionine (SAM), synthesized from methionine and ATP, is a methyl group donor in many important transfer reactions including DNA methylation for regulation of gene expression. SAM may also be used to regenerate methionine in the methionine salvage pathway.

Modules complete in this genome:
* Cysteine biosynthesis, serine => cysteine (M00021)

Related pathways:
* Glycolysis / Gluconeogenesis; Alanine, aspartate and glutamate metabolism; Glycine, serine and threonine metabolism; Valine, leucine and isoleucine biosynthesis; Taurine and hypotaurine metabolism; Glutathione metabolism; Pyruvate metabolism; Propanoate metabolism; Pantothenate and CoA biosynthesis; Terpenoid backbone biosynthesis; Sulfur metabolism
